Organism: Prevotella shahii DSM 15611 = JCM 12083
Category: Metabolite Pathway / Metabolic
Propagated by homology from SMP0001898

Summary
Cobinamide is incorporated from the extracellular space through a transport system into the cytosol. Once inside the cytosol, cobinamide interacts with ATP through a cobinamide adenosyl transferase resulting in the release of a triphosphate and an adenosylcobinamide. The latter compound is then phosphorylated through an ATP-dependent cobinamide kinase resulting in the release of ADP, a hydrogen ion and adenosyl-cobinamide phosphate. This last compound then interacts with GTP and a hydrogen ion through a cobinamide-P guanylyltransferase resulting in the release of a pyrophosphate and an adenosylcobinamide-GDP. A dimethylbenzimidazole interacts with a nicotinate D-ribonucleotide through a nicotinate-nucleotide dimethylbenzumidazole phosphoribosyltransferase resulting in the release of a nicotinate, a hydrogen ion and an alpha-ribazole 5' phosphate. The adenosylcobinamide-GDP and the alpha-ribazole 5' phosphate interact together through a cobalamin 5' phosphate synthase resulting in the release of a hydrogen ion, a GMP and Adenosylcobalamin 5'-phosphate. The latter compound then interacts with a water molecule through an adenosylcbalamin 5' phosphate phosphatase resulting in the release of a phosphate and a coenzyme B12. Likewise a cobalamin molecule can interact with ATP through a cobalamin adenosyltransferase resulting in the release of a triphosphate and a coenzyme B12

Pathway: Adenosylcobalamin Salvage from Cobinamide (SMP0455130)